Path2Models BMID000000141073: Tyrosine metabolism
Organism: Mycobacterium gilvum (strain PYR-GCK)
26 reactions and 61 genes.
The model assigns no subsystems; reactions are grouped by the KEGG pathway of their KEGG reaction, so a group may be only a fragment of its pathway. Arrows are two-way because the pipeline did not curate directions.

- 2 H(+) + succinate(2-) + NADPH <=> 4-oxobutanoate + H2O + NADP(+) in the intracellular. Succinate-semialdehyde:NADP+ oxidoreductase (EC 1.2.1.16, 1.2.1.79), encoded by Mflv_1858 or MetaCyc_GHK8_1876_MONOMER or MetaCyc_GHK8_3861_MONOMER.
- 2 H(+) + NADH(2-) + succinate(2-) <=> 4-oxobutanoate + H2O + NAD(+) in the intracellular. Succinate-semialdehyde:NAD+ oxidoreductase (EC 1.2.1.16, 1.2.1.24), encoded by Mflv_1858 or MetaCyc_GHK8_3861_MONOMER.
- 3,4-dihydroxyphenylethyleneglycol + NAD(+) <=> H(+) + NADH(2-) + 3,4-dihydroxymandelaldehyde in the intracellular. 3,4-dihydroxyphenylethyleneglycol:NAD+ oxidoreductase (EC 1.1.1.1), encoded by Mflv_0236 or Mflv_1593 or Mflv_3343 or Mflv_4588 or Mflv_4626 or Mflv_4951 or MetaCyc_GHK8_125_MONOMER or MetaCyc_GHK8_236_MONOMER or MetaCyc_GHK8_557_MONOMER or MetaCyc_GHK8_566_MONOMER or MetaCyc_GHK8_639_MONOMER or MetaCyc_GHK8_661_MONOMER or MetaCyc_GHK8_726_MONOMER or MetaCyc_GHK8_741_MONOMER or MetaCyc_GHK8_1193_MONOMER or MetaCyc_GHK8_1226_MONOMER or MetaCyc_GHK8_1498_MONOMER or MetaCyc_GHK8_1606_MONOMER or MetaCyc_GHK8_1986_MONOMER or MetaCyc_GHK8_2145_MONOMER or MetaCyc_GHK8_2351_MONOMER or MetaCyc_GHK8_2475_MONOMER or MetaCyc_GHK8_2799_MONOMER or MetaCyc_GHK8_3184_MONOMER or MetaCyc_GHK8_3379_MONOMER or MetaCyc_GHK8_3515_MONOMER or MetaCyc_GHK8_3728_MONOMER or MetaCyc_GHK8_4140_MONOMER or MetaCyc_GHK8_4152_MONOMER or MetaCyc_GHK8_4327_MONOMER or MetaCyc_GHK8_4508_MONOMER or MetaCyc_GHK8_4553_MONOMER or MetaCyc_GHK8_4567_MONOMER or MetaCyc_GHK8_4638_MONOMER or MetaCyc_GHK8_4676_MONOMER or MetaCyc_GHK8_5001_MONOMER or MetaCyc_GHK8_5047_MONOMER or MetaCyc_GHK8_5207_MONOMER.
- H(+) + H2O + dioxygen + noradrenaline <=> H(+) + NH4(+) + 3,4-dihydroxymandelaldehyde + hydrogen peroxide in the intracellular. 4-[(1R)-2-Amino-1-hydroxyethyl]-1,2-benzenediol:oxygen oxidoreductase(deaminating)(flavin-containing) (EC 1.4.3.4), encoded by Mflv_1230 or Mflv_4501 or MetaCyc_GHK8_3162_MONOMER or MetaCyc_GHK8_4171_MONOMER or MetaCyc_GHK8_1238_MONOMER.
- H2O + R-adrenaline + dioxygen <=> 3,4-dihydroxymandelaldehyde + hydrogen peroxide + methylammonium in the intracellular. 4-[(1R)-1-Hydroxy-2-(methylamino)ethyl]-1,2-benzenediol:oxygen oxidoreductase(deaminating)(flavin-containing) (EC 1.4.3.4), encoded by Mflv_1230 or Mflv_4501 or MetaCyc_GHK8_3162_MONOMER or MetaCyc_GHK8_4171_MONOMER or MetaCyc_GHK8_1238_MONOMER.
- H(+) + H(+) + NADH(2-) + 3,4-dihydroxymandelate <=> 3,4-dihydroxymandelaldehyde + H2O + NAD(+) in the intracellular. 3,4-Dihydroxymandelaldehyde:NAD+ oxidoreductase (EC 1.2.1.3, 1.2.1.5), encoded by MetaCyc_GHK8_570_MONOMER or MetaCyc_GHK8_668_MONOMER or MetaCyc_GHK8_5002_MONOMER.
- H(+) + NADH(2-) + (4-hydroxyphenyl)acetaldehyde <=> 2-(4-hydroxyphenyl)ethanol + NAD(+) in the intracellular. 4-Hydroxyphenylethanol:NAD+ oxidoreductase (EC 1.1.1.1, 1.1.1.90), encoded by Mflv_0725 or MetaCyc_GHK8_125_MONOMER or MetaCyc_GHK8_236_MONOMER or MetaCyc_GHK8_557_MONOMER or MetaCyc_GHK8_566_MONOMER or MetaCyc_GHK8_639_MONOMER or MetaCyc_GHK8_661_MONOMER or MetaCyc_GHK8_726_MONOMER or MetaCyc_GHK8_741_MONOMER or MetaCyc_GHK8_1193_MONOMER or MetaCyc_GHK8_1226_MONOMER or MetaCyc_GHK8_1498_MONOMER or MetaCyc_GHK8_1606_MONOMER or MetaCyc_GHK8_1986_MONOMER or MetaCyc_GHK8_2145_MONOMER or MetaCyc_GHK8_2351_MONOMER or MetaCyc_GHK8_2475_MONOMER or MetaCyc_GHK8_2799_MONOMER or MetaCyc_GHK8_3184_MONOMER or MetaCyc_GHK8_3379_MONOMER or MetaCyc_GHK8_3515_MONOMER or MetaCyc_GHK8_3728_MONOMER or MetaCyc_GHK8_4140_MONOMER or MetaCyc_GHK8_4152_MONOMER or MetaCyc_GHK8_4327_MONOMER or MetaCyc_GHK8_4508_MONOMER or MetaCyc_GHK8_4553_MONOMER or MetaCyc_GHK8_4567_MONOMER or MetaCyc_GHK8_4638_MONOMER or MetaCyc_GHK8_4676_MONOMER or MetaCyc_GHK8_5001_MONOMER or MetaCyc_GHK8_5047_MONOMER or MetaCyc_GHK8_5207_MONOMER.
- 2 H(+) + NADH(2-) + (3,4-dihydroxyphenyl)acetate <=> 3,4-dihydroxyphenylacetaldehyde + H2O + NAD(+) in the intracellular. 3,4-Dihydroxyphenylacetaldehyde:NAD+ oxidoreductase (EC 1.2.1.29, 1.2.1.3, 1.2.1.5), encoded by MetaCyc_GHK8_570_MONOMER or MetaCyc_GHK8_668_MONOMER or MetaCyc_GHK8_5002_MONOMER.
- H2O + dopamine + dioxygen <=> 3,4-dihydroxyphenylacetaldehyde + NH4(+) + hydrogen peroxide in the intracellular. 4-(2-Aminoethyl)-1,2-benzenediol:oxygen oxidoreductase(deaminating)(flavin-containing) (EC 1.4.3.21, 1.4.3.4, 1.4.3.6, 1.4.9.2), encoded by Mflv_1230 or Mflv_4501 or Mflv_3126 or Mflv_4125 or MetaCyc_GHK8_3162_MONOMER or MetaCyc_GHK8_4171_MONOMER or MetaCyc_GHK8_1238_MONOMER.
- H2O + dioxygen + L-Normetanephrine <=> NH4(+) + 3-methoxy-4-hydroxyphenylglycolaldehyde + hydrogen peroxide in the intracellular. L-Normetanephrine:oxygen oxidoreductase (deaminating) (copper-containing) (EC 1.4.3.4), encoded by Mflv_1230 or Mflv_4501 or MetaCyc_GHK8_3162_MONOMER or MetaCyc_GHK8_4171_MONOMER or MetaCyc_GHK8_1238_MONOMER.
- H(+) + H2O + dioxygen + Metanephrine <=> H(+) + 3-methoxy-4-hydroxyphenylglycolaldehyde + hydrogen peroxide + methylammonium in the intracellular. L-Metanephrine:oxygen oxidoreductase (deaminating) (flavin-containing) (EC 1.4.3.4), encoded by Mflv_1230 or Mflv_4501 or MetaCyc_GHK8_3162_MONOMER or MetaCyc_GHK8_4171_MONOMER or MetaCyc_GHK8_1238_MONOMER.
- 2 H(+) + NADH(2-) + vanillylmandelate <=> 3-methoxy-4-hydroxyphenylglycolaldehyde + H2O + NAD(+) in the intracellular. 3-Methoxy-4-hydroxyphenylglycolaldehyde:NAD+ oxidoreductase (EC 1.2.1.3, 1.2.1.5), encoded by MetaCyc_GHK8_570_MONOMER or MetaCyc_GHK8_668_MONOMER or MetaCyc_GHK8_5002_MONOMER.
- H2O + 3-methoxytyramine + dioxygen <=> NH4(+) + hydrogen peroxide + (4-hydroxy-3-methoxyphenyl)acetaldehyde in the intracellular. 3-Methoxytyramine:oxygen oxidoreductase (deaminating) (copper-containing) (EC 1.4.3.4), encoded by Mflv_1230 or Mflv_4501.
- H2O + dioxygen + tyramine <=> NH4(+) + hydrogen peroxide + (4-hydroxyphenyl)acetaldehyde in the intracellular. Tyramine:oxygen oxidoreductase(deaminating)(flavin-containing) (EC 1.4.3.21, 1.4.3.22, 1.4.3.4, 1.4.3.6, 1.4.9.2), encoded by Mflv_1230 or Mflv_4501 or Mflv_3126 or Mflv_4125.
- H(+) + H2O + dioxygen + L-tyrosine zwitterion <=> H(+) + NH4(+) + 3-(4-hydroxyphenyl)pyruvate + hydrogen peroxide in the intracellular. L-Tyrosine:oxygen oxidoreductase (deaminating) (EC 1.4.3.2), encoded by Mflv_1195 or Mflv_3612.
- 2-oxoglutarate + L-tyrosine zwitterion <=> 3-(4-hydroxyphenyl)pyruvate + L-glutamate in the intracellular. L-tyrosine:2-oxoglutarate aminotransferase (EC 2.6.1.1, 2.6.1.5, 2.6.1.57, 2.6.1.9), encoded by Mflv_1195 or Mflv_3612.
- pyruvate + L-tyrosine zwitterion <=> 3-(4-hydroxyphenyl)pyruvate + L-alanine zwitterion in the intracellular. L-tyrosine:pyruvate aminotransferase (EC 2.6.1.58), encoded by Mflv_1195 or Mflv_3612.
- 2 H(+) + S-adenosyl-L-homocysteine + L-Normetanephrine <=> H(+) + S-adenosyl-L-methionine + noradrenaline in the intracellular. S-Adenosyl-L-methionine:catechol O-methyltransferase (EC 2.1.1.6), encoded by Mflv_3499 or MetaCyc_GHK8_3536_MONOMER.
- 2 H(+) + S-adenosyl-L-homocysteine + Metanephrine <=> H(+) + S-adenosyl-L-methionine + R-adrenaline in the intracellular. S-Adenosyl-L-methionine:catechol O-methyltransferase (EC 2.1.1.6), encoded by Mflv_3499 or MetaCyc_GHK8_3536_MONOMER.
- 2 H(+) + S-adenosyl-L-homocysteine + vanillylmandelate <=> H(+) + S-adenosyl-L-methionine + 3,4-dihydroxymandelate in the intracellular. S-Adenosyl-L-methionine:catechol O-methyltransferase (EC 2.1.1.6), encoded by Mflv_3499 or MetaCyc_GHK8_3536_MONOMER.
- H(+) + S-adenosyl-L-homocysteine + 3-methoxy-4-hydroxyphenylglycol <=> S-adenosyl-L-methionine + 3,4-dihydroxyphenylethyleneglycol in the intracellular. S-Adenosyl-L-methionine:catechol O-methyltransferase (EC 2.1.1.6), encoded by Mflv_3499.
- H(+) + S-adenosyl-L-homocysteine + homovanillate <=> S-adenosyl-L-methionine + (3,4-dihydroxyphenyl)acetate in the intracellular. S-Adenosyl-L-methionine:catechol O-methyltransferase (EC 2.1.1.6), encoded by Mflv_3499 or MetaCyc_GHK8_3536_MONOMER.
- H(+) + S-adenosyl-L-homocysteine + 3-methoxytyramine <=> S-adenosyl-L-methionine + dopamine in the intracellular. S-Adenosyl-L-methionine:catechol O-methyltransferase (EC 2.1.1.6), encoded by Mflv_3499 or MetaCyc_GHK8_3536_MONOMER.
- H(+) + S-adenosyl-L-homocysteine + Hordenine <=> S-adenosyl-L-methionine + N-methyltyraminium in the intracellular. R03943 (EC 2.1.1.-), encoded by Mflv_0514 or Mflv_3925.
- H(+) + 4-maleylacetoacetate <=> homogentisate + dioxygen in the intracellular. Homogentisate:oxygen 1,2-oxidoreductase (decyclizing) (EC 1.13.11.5), encoded by Mflv_4463 or MetaCyc_GHK8_4513_MONOMER.
- H2O + 4-fumarylacetoacetate(2-) <=> H(+) + acetoacetate + fumarate(2-) in the intracellular. 4-fumarylacetoacetate fumarylhydrolase (EC 3.7.1.2), encoded by MetaCyc_GHK8_2189_MONOMER.

Genes: Mflv_1858, MetaCyc_GHK8_3861_MONOMER, MetaCyc_GHK8_1876_MONOMER, Mflv_1230, Mflv_4501, MetaCyc_GHK8_3162_MONOMER, MetaCyc_GHK8_4171_MONOMER, MetaCyc_GHK8_1238_MONOMER, Mflv_3499, MetaCyc_GHK8_3536_MONOMER, Mflv_0236, Mflv_1593, Mflv_3343, Mflv_4588, Mflv_4626, Mflv_4951, MetaCyc_GHK8_125_MONOMER, MetaCyc_GHK8_236_MONOMER, MetaCyc_GHK8_557_MONOMER, MetaCyc_GHK8_566_MONOMER, MetaCyc_GHK8_639_MONOMER, MetaCyc_GHK8_661_MONOMER, MetaCyc_GHK8_726_MONOMER, MetaCyc_GHK8_741_MONOMER, MetaCyc_GHK8_1193_MONOMER, MetaCyc_GHK8_1226_MONOMER, MetaCyc_GHK8_1498_MONOMER, MetaCyc_GHK8_1606_MONOMER, MetaCyc_GHK8_1986_MONOMER, MetaCyc_GHK8_2145_MONOMER, MetaCyc_GHK8_2351_MONOMER, MetaCyc_GHK8_2475_MONOMER, MetaCyc_GHK8_2799_MONOMER, MetaCyc_GHK8_3184_MONOMER, MetaCyc_GHK8_3379_MONOMER, MetaCyc_GHK8_3515_MONOMER, MetaCyc_GHK8_3728_MONOMER, MetaCyc_GHK8_4140_MONOMER, MetaCyc_GHK8_4152_MONOMER, MetaCyc_GHK8_4327_MONOMER, MetaCyc_GHK8_4508_MONOMER, MetaCyc_GHK8_4553_MONOMER, MetaCyc_GHK8_4567_MONOMER, MetaCyc_GHK8_4638_MONOMER, MetaCyc_GHK8_4676_MONOMER, MetaCyc_GHK8_5001_MONOMER, MetaCyc_GHK8_5047_MONOMER, MetaCyc_GHK8_5207_MONOMER, Mflv_3126, Mflv_4125, Mflv_4463, MetaCyc_GHK8_4513_MONOMER, Mflv_0725, Mflv_1195, Mflv_3612, Mflv_0514, Mflv_3925, MetaCyc_GHK8_2189_MONOMER, MetaCyc_GHK8_570_MONOMER, MetaCyc_GHK8_668_MONOMER, MetaCyc_GHK8_5002_MONOMER